One subsystem of iYL1228 strain model KP9723, a genome-scale metabolic model of Klebsiella pneumoniae strain KP9723: 18 reactions and 26 genes.

1. Trans-aconitate methyltransferase, EC 2.1.1.144
   Trans-Aconitate + S-Adenosyl-L-methionine => E-3-carboxy-2-pentenedioate 6-methyl ester + S-Adenosyl-L-homocysteine  (cytosol)
   Genes: KPN_01646

2. Apolipoprotein N-acyltransferase (phosphatidylethanolamine, periplasm)
   Applipoprotein + Phosphatidylethanolamine (dihexadecanoyl, n-C16:0) => 2-Acyl-sn-glycero-3-phosphoethanolamine (n-C16:0) + Lipoprotein  (periplasm)
   Genes: lpp and lnt

3. Apolipoprotein N-acyltransferase (phosphatidylglycerol, periplasm)
   Applipoprotein + Phosphatidylglycerol (dihexadecanoyl, n-C16:0) => 2-Acyl-sn-glycero-3-phosphoglycerol (n-C16:0) + Lipoprotein  (periplasm)
   Genes: lpp and lnt

4. Betaine-aldehyde dehydrogenase, EC 1.2.1.8
   Betaine aldehyde + H2O + NAD+ => Glycine betaine + 2 H+ + NADH  (cytosol)
   Genes: KPN_00585

5. Betaine-aldehyde dehydrogenase, EC 1.2.1.8
   Betaine aldehyde + H2O + NADP+ => Glycine betaine + 2 H+ + NADPH  (cytosol)
   Genes: KPN_00585

6. Catalase, EC 1.11.1.21, 1.11.1.6
   2 Hydrogen peroxide => 2 H2O + O2  (cytosol)
   Genes: katE or KPN_01819

7. Cyanide sulfurtransferase, EC 2.8.1.1
   Hydrogen cyanide + Thiosulfate => H+ + Sulfite + Thiocyanate  (cytosol)
   Genes: glpE

8. DsbC:glutathione thiotransferase
   Protein disulfide isomerase II (oxidized) + 2 Reduced glutathione => Protein disulfide isomerase II (reduced) + Oxidized glutathione  (periplasm)
   Genes: dsbC

9. DsbD reductase
   Fused thiol:disulfide interchange protein (oxidized) + Reduced thioredoxin => Fused thiol:disulfide interchange protein (reduced) + Oxidized thioredoxin  (cytosol)
   Genes: (dsbD and trxA) or (dsbD and trxC)

10. DsbG:glutathione thiotransferase
   Periplasmic disulfide isomerase/thiol-disulphide oxidase (oxidized) + 2 Reduced glutathione => Periplasmic disulfide isomerase/thiol-disulphide oxidase (reduced) + Oxidized glutathione  (periplasm)
   Genes: dsbG

11. Flavodoxin reductase (NADPH), EC 1.19.1.1, 1.19.1.
   Flavodoxin (oxidized) - obsolete + H+ + NADPH => Flavodoxin (reduced) - obsolete + NADP+  (cytosol)
   Genes: (fpr and fldB) or (fpr and fldA)

12. Glutaredoxin reductase, EC 1.8.4.2
   Glutaredoxin (oxidized) + 2 Reduced glutathione => Glutaredoxin (reduced) + Oxidized glutathione  (cytosol)
   Genes: ydhD or grxC or grxA

13. HCO3 equilibration reaction, EC 4.2.1.1
   CO2 + H2O <=> H+ + Bicarbonate  (cytosol)
   Genes: KPN_02014 or yadF

14. Phosphonate hydrogenase (periplasm)
   H2O + Phosphonate => Hydrogen + Phosphate  (periplasm)
   Genes: phoA

15. Selenophosphate synthase, EC 2.7.9.3
   ATP C10H12N5O13P3 + H2O + Selenide => AMP C10H12N5O7P + Phosphate + Selenophosphate  (cytosol)
   Genes: selD

16. Superoxide dismutase, EC 1.15.1.1
   2 H+ + 2 Superoxide anion => Hydrogen peroxide + O2  (cytosol)
   Genes: sodA or sodB

17. Superoxide dismutase, EC 1.15.1.1
   2 H+ + 2 Superoxide anion => Hydrogen peroxide + O2  (periplasm)
   Genes: sodC

18. Hydrogen peroxide reductase (thioredoxin), EC 1.11.1.15, 1.11.1.16
   Hydrogen peroxide + Reduced thioredoxin => 2 H2O + Oxidized thioredoxin  (cytosol)
   Genes: (bcp and trxC) or (bcp and trxA)

Genes: KPN_01646, lpp, lnt, KPN_00585, katE, KPN_01819, glpE, dsbC, dsbD, trxA, trxC, dsbG, fpr, fldB, fldA, ydhD, grxC, grxA, KPN_02014, yadF, phoA, selD, sodA, sodB, sodC, bcp

Subsystem: Unassigned